FNEB7-bin-2_model_KBase_model (celawson87/reverseEcology): Propanoate metabolism
Organism: an organism or community that the file does not name
4 reactions and 5 genes.
The model file names no subsystems; reactions are grouped by the subsystem or pathway that their identifiers have in BiGG, VMH, KEGG or MetaCyc, so a group may be only a fragment of its pathway.

1. (S)-2-Methyl-3-oxopropanoyl-CoA:pyruvate carboxyltransferase (rxn00678_c0), EC 2.1.3.1
   Pyruvate + D-methylmalonyl-CoA <=> Oxaloacetate + Propionyl-CoA  (cytosol_0)
   Genes: FNEB7-bin-2.genome.CDS.1843

2. Malonyl CoA pyruvate carboxytransferase (rxn00258_c0), EC 2.1.3.1
   Pyruvate + Malonyl-CoA <=> Acetyl-CoA + Oxaloacetate  (cytosol_0)
   Genes: FNEB7-bin-2.genome.CDS.1843

3. 3 oxopropanoate NADP oxidoreductase CoA malonylating (rxn00532_c0), EC 1.2.1.-, 1.2.1.18, 1.2.1.75
   NADP + CoA + 3-Oxopropanoate <=> NADPH + H+ + Malonyl-CoA  (cytosol_0)
   Genes: FNEB7-bin-2.genome.CDS.2289 or FNEB7-bin-2.genome.CDS.2288

4. 2-Hydroxybutyrate:NAD+ oxidoreductase (rxn00741_c0), EC 1.1.1.27
   NAD + 2-Hydroxybutyrate <=> NADH + H+ + 2-Oxobutyrate  (cytosol_0)
   Genes: FNEB7-bin-2.genome.CDS.2270 or FNEB7-bin-2.genome.CDS.2271